output_orthofinder_from_IAI1 (PaulineGHG/aucomana): dipicolinate biosynthesis
Organism: an organism or community that the file does not name
3 reactions and 5 genes.

1. aspartate-semialdehyde dehydrogenase, NAD(P)-binding
   NADP+ + L-aspartate 4-semialdehyde + phosphate ⇌ L-aspartyl-4-phosphate + NADPH + H+  (cytosol)
   Genes: EcHS_A3633

2. fused aspartokinase I; homoserine dehydrogenase I
   L-aspartate + ATP → L-aspartyl-4-phosphate + ADP  (cytosol)
   Genes: (EcHS_A0003) or (EcHS_A4263) or (EcHS_A4174)

3. dihydrodipicolinate synthase
   pyruvate + L-aspartate 4-semialdehyde → (2S,4S)-4-hydroxy-2,3,4,5-tetrahydrodipicolinate + H2O + H+  (cytosol)
   Genes: EcHS_A2610